Cyanoamino acid metabolism in Legionella pneumophila subsp. pneumophila (strain Philadelphia 1 / ATCC 33152 / DSM 7513)
Subsystem of Path2Models BMID000000142464, a genome-scale metabolic model of Legionella pneumophila subsp. pneumophila (strain Philadelphia 1 / ATCC 33152 / DSM 7513). It holds 5 reactions and 5 genes.
The model assigns no subsystems; reactions are grouped by the KEGG pathway of their KEGG reaction, so a group may be only a fragment of its pathway. Arrows are two-way because the pipeline did not curate directions.

1. 5,10-Methylenetetrahydrofolate:glycine hydroxymethyltransferase (MNXR2619_i), EC 2.1.2.1
   (6R)-5,10-methylenetetrahydrofolate + H2O + glycine <=> L-serine + (6S)-5,6,7,8-tetrahydrofolate  (intracellular)
   Genes: LPE509_02487 or LPE509_03120

2. (5-Glutamyl)-peptide:amino-acid 5-glutamyltransferase (MNXR41383_i), EC 2.3.2.2
   H2O + gamma-Glutamyl-beta-cyanoalanine <=> H(+) + 3-cyano-L-alaninate + L-glutamate  (intracellular)
   Genes: LPE509_02668

3. gamma-Glutamyl-beta-aminopropiononitrile amidohydrolase (MNXR59575_i), EC 2.3.2.2
   H2O + gamma-glutamyl-beta-aminopropiononitrile <=> β-aminopropionitrile + L-glutamate  (intracellular)
   Genes: LPE509_02668

4. L-Asparagine amidohydrolase (MNXR842_i), EC 3.5.1.1, 3.5.1.38, 3.5.5.4
   NH4(+) + L-aspartate(1-) <=> L-asparagine zwitterion + H2O  (intracellular)
   Genes: LPE509_00153 or LPE509_00060

5. L-aspartate:ammonia ligase (AMP-forming) (MNXR844_i), EC 6.3.1.1, 6.3.5.4
   H(+) + diphosphate(3-) + AMP + L-asparagine zwitterion <=> NH4(+) + ATP + L-aspartate(1-)  (intracellular)
   Genes: LPE509_00060 or LPE509_00153

Genes: LPE509_00153, LPE509_00060, LPE509_02487, LPE509_03120, LPE509_02668